One subsystem of Lactobacillus sakei strain RI-404 (Tjmoutinho/Lactobacillus), a genome-scale metabolic model of Latilactobacillus sakei: 3 reactions and 3 genes.
The model file names no subsystems; reactions are grouped by the subsystem or pathway that their identifiers have in BiGG, VMH, KEGG or MetaCyc, so a group may be only a fragment of its pathway.

- NAD + BDOH <=> NADH + H+ + ACTN in the cytosol. (R,R)-Butane-2,3-diol:NAD+ oxidoreductase (EC 1.1.1.4), encoded by 1599__SBML_DOT(SBML_DOT__peg_._1102.
- ACTN <=> (S)-Acetoin in the cytosol. (R)-Acetoin racemase (EC 5.1.2.4), encoded by 1599__SBML_DOT(SBML_DOT__peg_._280.
- NAD + ACTN <=> NADH + H+ + DTYL in the cytosol. Acetoin:NAD+ oxidoreductase (EC 1.1.1.-, 1.1.1.304, 1.1.1.5), encoded by 1599__SBML_DOT(SBML_DOT__peg_._1102.

Genes: 1599__SBML_DOT, SBML_DOT__peg_._1102, SBML_DOT__peg_._280

Subsystem: Butanoate metabolism